AGORA2 Erysipelotrichaceae nov ERR1203963: Peptide metabolism
Organism: Erysipelotrichaceae nov ERR1203963
18 reactions and 5 genes.

1. Hydrolysis of L-alanyl-L-aspartate (ALAASP1c), EC 3.4.11.23
   L-alanyl-L-aspartate + H2O <-> L-alanine + L-aspartate  (cytosol)
   Genes: (ERR1203963.contigs.RAST.CDS.1196 or ERR1203963.contigs.RAST.CDS.1084) or (ERR1203963.contigs.RAST.CDS.2345 or ERR1203963.contigs.RAST.CDS.2637) or ERR1203963.contigs.RAST.CDS.2699

2. Hydrolysis of L-alanyl-L-glutamine (ALAGLN1c), EC 3.4.11.23
   L-alanyl-L-glutamine + H2O <-> L-alanine + L-glutamine  (cytosol)
   Genes: (ERR1203963.contigs.RAST.CDS.1084 or ERR1203963.contigs.RAST.CDS.1196) or (ERR1203963.contigs.RAST.CDS.2637 or ERR1203963.contigs.RAST.CDS.2345) or ERR1203963.contigs.RAST.CDS.2699

3. Hydrolysis of L-alanyl-L-glutamate (ALAGLU1c), EC 3.4.11.23
   L-alanyl-L-glutamate + H2O <-> L-alanine + L-glutamate  (cytosol)
   Genes: (ERR1203963.contigs.RAST.CDS.1084 or ERR1203963.contigs.RAST.CDS.1196) or (ERR1203963.contigs.RAST.CDS.2637 or ERR1203963.contigs.RAST.CDS.2345) or ERR1203963.contigs.RAST.CDS.2699

4. Hydrolysis of L-alanylglycine (ALAGLY1c), EC 3.4.11.23
   L-alanylglycine + H2O <-> L-alanine + Glycine  (cytosol)
   Genes: (ERR1203963.contigs.RAST.CDS.1084 or ERR1203963.contigs.RAST.CDS.1196) or (ERR1203963.contigs.RAST.CDS.2345 or ERR1203963.contigs.RAST.CDS.2637) or ERR1203963.contigs.RAST.CDS.2699

5. Hydrolysis of L-alanyl-L-histidine (ALAHIS1c), EC 3.4.11.23
   L-alanyl-L-histidine + H2O <-> L-alanine + L-histidine  (cytosol)
   Genes: (ERR1203963.contigs.RAST.CDS.1196 or ERR1203963.contigs.RAST.CDS.1084) or (ERR1203963.contigs.RAST.CDS.2637 or ERR1203963.contigs.RAST.CDS.2345) or ERR1203963.contigs.RAST.CDS.2699

6. Hydrolysis of L-alanyl-L-leucine (ALALEU1c), EC 3.4.11.23
   L-alanyl-L-leucine + H2O <-> L-alanine + L-leucine  (cytosol)
   Genes: (ERR1203963.contigs.RAST.CDS.1196 or ERR1203963.contigs.RAST.CDS.1084) or (ERR1203963.contigs.RAST.CDS.2345 or ERR1203963.contigs.RAST.CDS.2637) or ERR1203963.contigs.RAST.CDS.2699

7. Hydrolysis of L-alanyl-L-threonine (ALATHR1c), EC 3.4.11.23
   L-alanyl-L-threonine + H2O <-> L-alanine + L-threonine  (cytosol)
   Genes: (ERR1203963.contigs.RAST.CDS.1084 or ERR1203963.contigs.RAST.CDS.1196) or (ERR1203963.contigs.RAST.CDS.2345 or ERR1203963.contigs.RAST.CDS.2637) or ERR1203963.contigs.RAST.CDS.2699

8. Hydrolysis of L-methionyl-L-alanine (METALA1c), EC 3.4.11.23
   H2O + L-methionyl-L-alanine <-> L-alanine + L-methionine  (cytosol)
   Genes: (ERR1203963.contigs.RAST.CDS.1196 or ERR1203963.contigs.RAST.CDS.1084) or (ERR1203963.contigs.RAST.CDS.2637 or ERR1203963.contigs.RAST.CDS.2345) or ERR1203963.contigs.RAST.CDS.2699

9. Hydrolysis of Glycyl-L-methionine (GLYMET1c), EC 3.4.11.23
   Glycyl-L-methionine + H2O <-> Glycine + L-methionine  (cytosol)
   Genes: (ERR1203963.contigs.RAST.CDS.1084 or ERR1203963.contigs.RAST.CDS.1196) or (ERR1203963.contigs.RAST.CDS.2345 or ERR1203963.contigs.RAST.CDS.2637) or ERR1203963.contigs.RAST.CDS.2699

10. Hydrolysis of Glycyl-L-asparagine (GLYASN1c), EC 3.4.11.23
   Glycyl-L-asparagine + H2O <-> L-asparagine + Glycine  (cytosol)
   Genes: (ERR1203963.contigs.RAST.CDS.1196 or ERR1203963.contigs.RAST.CDS.1084) or (ERR1203963.contigs.RAST.CDS.2637 or ERR1203963.contigs.RAST.CDS.2345) or ERR1203963.contigs.RAST.CDS.2699

11. Hydrolysis of Glycyl-L-aspartate (GLYASP1c), EC 3.4.11.23
   Glycyl-L-aspartate + H2O <-> L-aspartate + Glycine  (cytosol)
   Genes: (ERR1203963.contigs.RAST.CDS.1084 or ERR1203963.contigs.RAST.CDS.1196) or (ERR1203963.contigs.RAST.CDS.2345 or ERR1203963.contigs.RAST.CDS.2637) or ERR1203963.contigs.RAST.CDS.2699

12. Hydrolysis of Glycyl-L-glutamine (GLYGLN1c), EC 3.4.11.23
   Glycyl-L-glutamine + H2O <-> L-glutamine + Glycine  (cytosol)
   Genes: (ERR1203963.contigs.RAST.CDS.1196 or ERR1203963.contigs.RAST.CDS.1084) or (ERR1203963.contigs.RAST.CDS.2637 or ERR1203963.contigs.RAST.CDS.2345) or ERR1203963.contigs.RAST.CDS.2699

13. Hydrolysis of Glycyl-L-glutamate (GLYGLU1c), EC 3.4.11.23
   Glycyl-L-glutamate + H2O <-> L-glutamate + Glycine  (cytosol)
   Genes: (ERR1203963.contigs.RAST.CDS.1084 or ERR1203963.contigs.RAST.CDS.1196) or (ERR1203963.contigs.RAST.CDS.2345 or ERR1203963.contigs.RAST.CDS.2637) or ERR1203963.contigs.RAST.CDS.2699

14. Hydrolysis of Glycylleucine (GLYLEUHYDROc), EC 3.4.11.2
   Glycylleucine + H2O <-> Glycine + L-leucine  (cytosol)
   Genes: (ERR1203963.contigs.RAST.CDS.1084 or ERR1203963.contigs.RAST.CDS.1196) or (ERR1203963.contigs.RAST.CDS.2345 or ERR1203963.contigs.RAST.CDS.2637) or ERR1203963.contigs.RAST.CDS.2699

15. Hydrolysis of Glycylphenylalanine (GLYPHEHYc), EC 3.4.11.2
   Glycylphenylalanine + H2O <-> Glycine + L-phenylalanine  (cytosol)
   Genes: (ERR1203963.contigs.RAST.CDS.1196 or ERR1203963.contigs.RAST.CDS.1084) or (ERR1203963.contigs.RAST.CDS.2637 or ERR1203963.contigs.RAST.CDS.2345) or ERR1203963.contigs.RAST.CDS.2699

16. Hydrolysis of Prolylglycine (GLYPROPRO1c), EC 3.4.13.18
   Glycylproline + H2O <-> Glycine + L-proline  (cytosol)
   Genes: (ERR1203963.contigs.RAST.CDS.1084 or ERR1203963.contigs.RAST.CDS.1196) or (ERR1203963.contigs.RAST.CDS.2637 or ERR1203963.contigs.RAST.CDS.2345) or ERR1203963.contigs.RAST.CDS.2699

17. Hydrolysis of Glycyl-L-tyrosine (GLYTYR1c), EC 3.4.11.23
   Glycyl-L-tyrosine + H2O <-> Glycine + L-tyrosine  (cytosol)
   Genes: (ERR1203963.contigs.RAST.CDS.1084 or ERR1203963.contigs.RAST.CDS.1196) or (ERR1203963.contigs.RAST.CDS.2637 or ERR1203963.contigs.RAST.CDS.2345) or ERR1203963.contigs.RAST.CDS.2699

18. Gly-Cys aminopeptidase (AMPTASEGC)
   Gly-Cys + H2O -> L-cysteine + Glycine  (cytosol)
   Genes: (ERR1203963.contigs.RAST.CDS.1196 or ERR1203963.contigs.RAST.CDS.1084) or (ERR1203963.contigs.RAST.CDS.2345 or ERR1203963.contigs.RAST.CDS.2637) or ERR1203963.contigs.RAST.CDS.2699